# Cardiolipin Biosynthesis CL(i-13:0/16:0/22:0/a-25:0) (SMP0235498)

Organism: Homo sapiens
Category: Metabolite Pathway / Metabolic

## Reactions among these elements
1. Dihydroxyacetone phosphate + NADH => Glycerol 3-phosphate + NAD; enzyme: Glycerol-3-phosphate dehydrogenase [NAD(+)], cytoplasmic (GPD1)
2. Isotridecanoyl-CoA + Glycerol 3-phosphate => Coenzyme A + LysoPA(i-13:0/0:0); enzyme: Glycerol-3-phosphate acyltransferase (GPAM)

## Proteins
Glycerol-3-phosphate dehydrogenase [NAD(+)], cytoplasmic (GPD1, P21695); 1-Acyl-sn-glycerol-3-phosphate acyltransferase epsilon (AGPAT5, Q9NUQ2); Phosphatidate cytidylyltransferase 2 (CDS2, O95674); CDP-diacylglycerol--glycerol-3-phosphate 3-phosphatidyltransferase, mitochondrial (PGS1, Q32NB8); Phosphatidylglycerophosphatase and protein-tyrosine phosphatase 1 (PTPMT1, Q8WUK0); Cardiolipin synthase (CRLS1, Q9UJA2); Glycerol-3-phosphate acyltransferase

## Genes in the diagram
GPAM

## Metabolites
Coenzyme A; Cytidine monophosphate; Cytidine triphosphate; Dihydroxyacetone phosphate; Glycerol 3-phosphate; Hydrogen Ion; Isotridecanoyl-CoA; LysoPA(i-13:0/0:0); NAD; NADH; PG(16:0/16:0); Phosphate; Pyrophosphate; Water

## Description
Cardiolipin (CL) is an important component of the inner mitochondrial membrane where it constitutes about 20% of the total lipid composition. It is essential for the optimal function of numerous enzymes that are involved in mitochondrial energy metabolism (Wikipedia). Cardiolipin biosynthesis occurs mainly in the mitochondria, but there also exists an alternative synthesis route for CDP-diacylglycerol that takes place in the endoplasmic reticulum. This second route may supplement this pathway. All membrane-localized enzymes are coloured dark green in the image. First, dihydroxyacetone phosphate (or glycerone phosphate) from glycolysis is used by the cytosolic enzyme glycerol-3-phosphate dehydrogenase [NAD(+)] to synthesize sn-glycerol 3-phosphate. Second, the mitochondrial outer membrane enzyme glycerol-3-phosphate acyltransferase esterifies an acyl-group to the sn-1 position of sn-glycerol 3-phosphate to form 1-acyl-sn-glycerol 3-phosphate (lysophosphatidic acid or LPA). Third, the enzyme 1-acyl-sn-glycerol-3-phosphate acyltransferase converts LPA into phosphatidic acid (PA or 1,2-diacyl-sn-glycerol 3-phosphate) by esterifying an acyl-group to the sn-2 position of the glycerol backbone. PA is then transferred to the inner mitochondrial membrane to continue cardiolipin synthesis. Fourth, magnesium-dependent phosphatidate cytidylyltransferase catalyzes the conversion of PA into CDP-diacylglycerol. Fifth, CDP-diacylglycerol--glycerol-3-phosphate 3-phosphatidyltransferase synthesizes phosphatidylglycerophosphate (PGP). Sixth, phosphatidylglycerophosphatase and protein-tyrosine phosphatase dephosphorylates PGP to form phosphatidylglycerol (PG). Last, cardiolipin synthase catalyzes the synthesis of cardiolipin by transferring a phosphatidyl group from a second CDP-diacylglycerol to PG. It requires a divalent metal cation cofactor.

## References
PMID 16678169, PMID 21173190, PMID 22409430, PMID 16460752, PMID 24549054, PMID 7772607, PMID 14702039, PMID 17974005